AGORA2 Enterococcus casseliflavus EC20: Methane metabolism
Organism: Enterococcus casseliflavus EC20
4 reactions and 6 genes.

1. 6-phospho-3-hexuloisomerase (6P3HXI), EC 5.3.1.27
   D-arabino-6-Phospho-hex-3-ulose ⇌ D-Fructose 6-phosphate  (cytosol)
   Genes: ECBG_RS0107985 or (ECBG_RS0108575 or P0G38_RS02800 [WP_005228209.1] or xylA [WP_005228447.1])

2. alpha,beta-Dihydroxyethyl-TPP:formaldehyde glycolaldehydetransferase (FALDGAT)
   alpha,beta-Dihydroxyethyl-ThDP + formaldehyde ⇌ glycerone + proton + Thiamine diphosphate  (cytosol)
   Genes: WP_015510237.1

3. D-Xylulose-5-phosphate:formaldehyde glycolaldehydetransferase (X5PGAT)
   formaldehyde + D-xylulose 5-phosphate(2-) ⇌ glycerone + Glyceraldehyde 3-phosphate  (cytosol)
   Genes: WP_015510237.1

4. (2R)-O-phospho-3-sulfolactate sulfo-lyase (PSLACL), EC 4.4.1.19
   (2R)-O-phospho-3-sulfolactic acid ⇌ proton + Phosphoenolpyruvate + Sulfite  (cytosol)
   Genes: WP_015508833.1